Nicotinate and nicotinamide metabolism in an organism or community that the file does not name
Subsystem of SRR9220600.asm1 (Gibbons-Lab/2021_microbiome_course_data), a genome-scale metabolic model of an organism or community that the file does not name. It holds 3 reactions and 2 genes.
The model file names no subsystems; reactions are grouped by the subsystem or pathway that their identifiers have in BiGG, VMH, KEGG or MetaCyc, so a group may be only a fragment of its pathway.

- L-Aspartate + NAD+ => 2 H+ + Iminoaspartate + NADH in the cytosol. L-aspartate oxidase (EC 1.4.1.21), encoded by k141_63_168.
- L-Aspartate + NADP+ => 2 H+ + Iminoaspartate + NADPH in the cytosol. L-aspartate oxidase (EC 1.4.1.21), encoded by k141_63_168.
- H+ + Nicotinate + 5-Phospho-alpha-D-ribose 1-diphosphate <=> Nicotinate D-ribonucleotide + Diphosphate in the cytosol. NAPRTase (rev) (EC 2.4.2.11), encoded by k141_88_93.